Galactose metabolism in Escherichia coli KTE178
Subsystem of AGORA2 Escherichia coli KTE178, a genome-scale metabolic model of Escherichia coli KTE178, version 2.01. It holds 11 reactions and 14 genes.

reaction | equation | compartment | EC | gene rule | PMID
GALCTND: galactonate dehydratase | D-Galactonate → 2-Dehydro-3-deoxy-D-galactonate + H2O | cytosol | 4.2.1.6 | A137_RS02395 | -
DDGALK: 2-dehydro-3-deoxygalactonokinase | 2-Dehydro-3-deoxy-D-galactonate + ATP → 2-Dehydro-3-deoxy-D-galactonate 6-phosphate + ADP + H+ | cytosol | 2.7.1.58 | A137_RS01605 or A137_RS02385 | -
DDPGALA: 2-dehydro-3-deoxy-6-phosphogalactonate aldolase | 2-Dehydro-3-deoxy-D-galactonate 6-phosphate ⇌ Glyceraldehyde 3-phosphate + Pyruvate | cytosol | 4.1.2.21 | A137_RS01610 or A137_RS02390 | -
TGBPA: Tagatose-bisphosphate aldolase | D-Tagatose 1,6-biphosphate ⇌ Dihydroxyacetone phosphate + Glyceraldehyde 3-phosphate | cytosol | 4.1.2.40 | A137_RS05115 | -
GLTPD: Galactitol-1-phosphate dehydrogenase | Galactitol 1-phosphate + NAD+ ⇌ H+ + NADH + D-Tagatose 6-phosphate | cytosol | 1.1.1.251 | A137_RS10640 | -
LACZ: b-galactosidase | H2O + Lactose → D-Galactose + D-glucose | cytosol | 3.2.1.23 | A137_RS20220 | -
GALK: Galactokinase | ATP + D-Galactose → ADP + D-galactopyranose 1-phosphate + H+ | cytosol | 2.7.1.6 | A137_RS18370 | -
GALT: Galactose-1-Phosphate Uridylyltransferase | D-galactopyranose 1-phosphate + H+ + UTP ⇌ Diphosphate + UDP-D-galactose(2-) | cytosol | 2.7.7.10, 2.7.7.64 | A137_RS18365 | -
UDPG4E: UDPglucose 4-Epimerase | UDPglucose ⇌ UDP-D-galactose(2-) | cytosol | 5.1.3.2 | A137_RS18360 or A137_RS06065 | -
UGLT: UDPglucose-Hexose-1-Phosphate Uridylyltransferase | D-galactopyranose 1-phosphate + UDPglucose ⇌ D-Glucose 1-phosphate + UDP-D-galactose(2-) | cytosol | 2.7.7.12 | - | -
GALU: UTP-Glucose-1-Phosphate Uridylyltransferase | D-Glucose 1-phosphate + H+ + UTP ⇌ Diphosphate + UDPglucose | cytosol | 2.7.7.9 | A137_RS10850 or A137_RS15130 | -

Genes: A137_RS01605, A137_RS02385, A137_RS01610, A137_RS02390, A137_RS02395, A137_RS18370, A137_RS18365, A137_RS10850, A137_RS15130, A137_RS10640, A137_RS20220, A137_RS05115, A137_RS18360, A137_RS06065